AGORA2 Lactobacillus plantarum subsp plantarum ST III: Butanoate metabolism
Organism: Lactobacillus plantarum subsp plantarum ST III
3 reactions and 4 genes.
Reactions are grouped by the subsystem they have in other AGORA2 strains.

1. acetolactate decarboxylase (ACLDC), EC 4.1.1.5
   (S)-2-Acetolactate + H+ -> (R)-Acetoin + CO2  (cytoplasm)
   Genes: budA or LPST_RS08095

2. (R)-3-Hydroxybutanoate:NAD+ oxidoreductase (BDH), EC 1.1.1.30
   (R)-3-hydroxybutyrate + NAD+ <-> Acetoacetate + H+ + NADH  (cytoplasm)
   Genes: C7M33_RS05755

3. succinate-semialdehyde dehydrogenase (NAD), reversible (SSALxr), EC 1.2.1.16, 1.2.1.24
   H2O + NAD+ + Succinic semialdehyde <-> 2 H+ + NADH + Succinate  (cytoplasm)
   Genes: LPST_RS12755